Bifidobacterium longum infantis ATCC 15697 (SysBioengLab/iLR578): Valine, leucine, and isoleucine metabolism
Organism: Bifidobacterium longum subsp. infantis
21 reactions and 11 genes.

1. dihydroxy-acid dehydratase (2,3-dihydroxy-3-methylbutanoate), EC 4.2.1.9
   (R)-2,3-Dihydroxy-3-methylbutanoate -> 3-methyl-2-oxobutanoate + H2O  (cytoplasm)
   Genes: Blon_2134

2. 3-methyl-2-oxobutanoate synthase, EC 2.3.3.13, 4.1.3.12
   3-Carboxy-3-hydroxy-4-methylpentanoate + CoA + H+ <-> 3-methyl-2-oxobutanoate + Acetyl-CoA + H2O  (cytoplasm)
   Genes: Blon_0170

3. Valine Transaminase, EC 2.6.1.42, 2.6.1.6
   2-Oxoglutarate + L-valine <-> 3-methyl-2-oxobutanoate + L-glutamate(1-)  (cytoplasm)
   Genes: Blon_1574

4. Valine-pyruvate aminotransferase, reversible, EC 2.6.1.66
   pyruvate + L-valine <-> 3-methyl-2-oxobutanoate + L-alanine  (cytoplasm)
   Genes: Blon_0726

5. Isoleucine Transaminase, EC 2.6.1.42
   2-Oxoglutarate + L-isoleucine <-> 3-methyl-2-oxopentanoate + L-glutamate(1-)  (cytoplasm)
   Genes: Blon_1574

6. Leucine Transaminase, EC 2.6.1.42, 2.6.1.6, 2.6.1.67
   2-Oxoglutarate + L-leucine <-> 4-methyl-2-oxopentanoate + L-glutamate(1-)  (cytoplasm)
   Genes: Blon_1574

7. 3-isopropylmalate dehydrogenase (EC 1.1.1.85)
   3-Carboxy-2-hydroxy-4-methylpentanoate + NAD+ <-> 3-Carboxy-4-methyl-2-oxopentanoate + H+ + NADH  (cytoplasm)
   Genes: Blon_2070

8. 2-Oxo-4-methyl-3-carboxypentanoate decarboxylation, EC 1.1.1.85
   3-Carboxy-4-methyl-2-oxopentanoate + H+ -> 4-methyl-2-oxopentanoate + CO2  (cytoplasm)

9. 3-isopropylmalate dehydratase, EC 4.2.1.33
   3-Carboxy-2-hydroxy-4-methylpentanoate <-> 2-Isopropylmaleate + H2O  (cytoplasm)
   Genes: Blon_2324 and Blon_2325

10. 2-isopropylmalate hydratase, EC 4.2.1.33
   2-Isopropylmaleate + H2O <-> 3-Carboxy-3-hydroxy-4-methylpentanoate  (cytoplasm)
   Genes: Blon_2324 and Blon_2325

11. ketol-acid reductoisomerase (2,3-dihydroxy-3-methylbutanoate), EC 1.1.1.86
   (R)-2,3-Dihydroxy-3-methylbutanoate + NADP+ <-> (S)-2-Acetolactate + H+ + NADPH  (cytoplasm)
   Genes: Blon_0131 or Blon_0136

12. 2-Acetolactate pyruvate-lyase (carboxylating), EC 2.2.1.6
   (S)-2-Acetolactate + Thiamine diphosphate <-> Hydroxy ethyl Thiamin diphosphate + pyruvate  (cytoplasm)
   Genes: Blon_0398 and Blon_0399

13. (S)-2-Aceto-2-hydroxybutanoate pyruvate-lyase (carboxylating), EC 2.2.1.6
   2-Oxobutanoate + Hydroxy ethyl Thiamin diphosphate <-> (S)-2-Aceto-2-hydroxybutanoate + Thiamine diphosphate  (cytoplasm)
   Genes: Blon_0398 and Blon_0399

14. (S)-2-Aceto-2-hydroxybutanoate isomerase, EC 1.1.1.86, 5.4.99.3
   (S)-2-Aceto-2-hydroxybutanoate <-> (R)-3-Hydroxy-3-methyl-2-oxopentanoate  (cytoplasm)
   Genes: Blon_0131 and Blon_0136

15. (R)-2,3-Dihydroxy-3-methylpentanoate:NADP+ oxidoreductase, EC 1.1.1.86
   (R)-2,3-Dihydroxy-3-methylpentanoate + NADP+ <-> (R)-3-Hydroxy-3-methyl-2-oxopentanoate + H+ + NADPH  (cytoplasm)
   Genes: Blon_0131 and Blon_0136

16. ketol-acid reductoisomerase (2-Acetolactate), EC 1.1.1.86
   (S)-2-Aceto-2-hydroxybutanoate + H+ + NADPH <-> (R)-2,3-Dihydroxy-3-methylpentanoate + NADP+  (cytoplasm)
   Genes: Blon_0131 or Blon_0136

17. Dihydroxy-acid dehydratase (2,3-dihydroxy-3-methylpentanoate), EC 4.2.1.9
   (R)-2,3-Dihydroxy-3-methylpentanoate -> 3-methyl-2-oxopentanoate + H2O  (cytoplasm)
   Genes: Blon_2134

18. pyruvatethiamin diphosphate acetaldehydetransferase, EC 2.2.1.6
   H+ + pyruvate + Thiamine diphosphate -> CO2 + Hydroxy ethyl Thiamin diphosphate  (cytoplasm)
   Genes: Blon_0398 and Blon_0399

19. Lipoamide synthase, EC 1.2.4.1
   S-Acetyldihydrolipoamide + Thiamine diphosphate -> Hydroxy ethyl Thiamin diphosphate + lipoamide  (cytoplasm)

20. (S)-2-Acetolactate isomerase, EC 5.4.99.3, 1.1.1.86
   (S)-2-Acetolactate <-> 2-Oxo-3-hydroxyisovalerate  (cytoplasm)
   Genes: Blon_0131 and Blon_0136

21. ketol-acid reductoisomerase (2,3-dihydroxy-3-methylbutanoate), EC 1.1.1.86
   (R)-2,3-Dihydroxy-3-methylbutanoate + NADP+ <-> 2-Oxo-3-hydroxyisovalerate + H+ + NADPH  (cytoplasm)
   Genes: Blon_0131 or Blon_0136